Peptidoglycan biosynthesis in [Butyricicoccus] pullicaecorum (metagenomic species pangenome msp_1070)
Subsystem of Gut microbiome atlas model msp_1070, a genome-scale metabolic model of [Butyricicoccus] pullicaecorum (metagenomic species pangenome msp_1070). It holds 8 reactions.
The model file names no subsystems; reactions are grouped by the subsystem or pathway that their identifiers have in BiGG, VMH, KEGG or MetaCyc, so a group may be only a fragment of its pathway.

reaction | equation | compartment | EC | gene rule | PMID
rxn03140: UDP-N-acetylmuramoyl-L-alanyl-D-glutamyl-L-lysine:alanyl-D-alanine | ATP + Ala-Ala + UDP-N-acetylmuramoyl-L-alanyl-D-glutamyl-L-lysine → ADP + Phosphate + H+ + UDP-N-acetylmuramoyl-L-alanyl-D-glutamyl-L-lysyl-D-alanyl-D-alanine | cytosol | 6.3.2.10 | - | -
rxn03141: UDP-N-acetylmuramoyl-L-alanyl-D-glutamyl-L-lysine:alanyl-D-alanine | ATP + Ala-Ala + UDP-N-acetylmuramoyl-L-alanyl-gamma-D-glutamyl-L-lysine → ADP + Phosphate + H+ + UDPMurAc(oyl-L-Ala-D-gamma-Glu-L-Lys-D-Ala-D-Ala) | cytosol | 6.3.2.10 | - | -
rxn03903: UDPMurAc(oyl-L-Ala-D-gamma-Glu-L-Lys-D-Ala-D-Ala):undecaprenyl- | Undecaprenylphosphate + UDPMurAc(oyl-L-Ala-D-gamma-Glu-L-Lys-D-Ala-D-Ala) ⇌ UMP + MurAc(oyl-L-Ala-D-gamma-Glu-L-Lys-D-Ala-D-Ala)-diphospho- undecaprenol | cytosol | 2.7.8.13 | - | -
rxn03904: UDPMurAc(oyl-L-Ala-D-gamma-Glu-L-Lys-D-Ala-D-Ala):undecaprenyl- | Undecaprenylphosphate + UDP-N-acetylmuramoyl-L-alanyl-D-glutamyl-6-carboxy-L-lysyl-D-alanyl- D-alanine ⇌ UMP + Undecaprenyl-diphospho-N-acetylmuramoyl-L-alanyl-D-glutamyl-meso-2-6-diaminopimeloyl-D-alanyl-D-alanine | cytosol | 2.7.8.13 | - | -
rxn03408: UDP-N-acetylglucosamine-N-acetylmuramyl-(pentapeptide)pyrophosphoryl-undecaprenol N-acetylglucosamine transferase | UDP-N-acetylglucosamine + Undecaprenyl-diphospho-N-acetylmuramoyl-L-alanyl-D-glutamyl-meso-2-6-diaminopimeloyl-D-alanyl-D-alanine ⇌ UDP + Undecaprenyl-diphospho-N-acetylmuramoyl--N-acetylglucosamine-L-ala-D-glu-meso-2-6-diaminopimeloyl-D-ala-D-ala | cytosol | 2.4.1.227 | - | -
rxn03933: UDP-N-acetylglucosamine-N-acetylmuramyl-(pentapeptide)pyrophosphoryl-undecaprenol N-acetylglucosamine transferase | UDP-N-acetylglucosamine + MurAc(oyl-L-Ala-D-gamma-Glu-L-Lys-D-Ala-D-Ala)-diphospho- undecaprenol ⇌ UDP + Undecaprenyl-diphospho-N-acetylmuramoyl-(N-acetylglucosamine)-L-alanyl-gamma-D-glutamyl-L-lysyl-D-alanyl-D-alanine | cytosol | 2.4.1.227 | - | -
rxn03407: Undecaprenyl-diphospho-N-acetylmuramoyl-(N-acetylglucosamine)- | ATP + NH3 + Undecaprenyl-diphospho-N-acetylmuramoyl-(N-acetylglucosamine)-L-alanyl-gamma-D-glutamyl-L-lysyl-D-alanyl-D-alanine → ADP + Phosphate + H+ + Undecaprenyl-diphospho-N-acetylmuramoyl-(N-acetylglucosamine)-L-alanyl-D-isoglutaminyl-L-lysyl-D-alanyl-D-alanine | cytosol | 6.3.1.2 | - | -
rxn03901: Undecaprenyl-diphosphate phosphohydrolase | H2O + Bactoprenyl diphosphate → Phosphate + H+ + Undecaprenylphosphate | cytosol | 3.6.1.27 | - | -